One subsystem of Phycisphaera-mikurensis (paromita98/RECONSTRUCTION-OF-GENOME-SCALE-METABOLIC-MODEL), a genome-scale metabolic model of Phycisphaera mikurensis: 13 reactions.

1. ATP:2'-deoxy-5-hydroxymethylcytidine-5'-diphosphate phosphotransferase, EC 2.7.4.6
   ATP + 2'-Deoxy-5-hydroxymethylcytidine-5'-diphosphate <-> ADP + 2'-Deoxy-5-hydroxymethylcytidine-5'-triphosphate  (cytosol)

2. ATP:UDP phosphotransferase, EC 2.7.4.6
   ATP + UDP <-> ADP + UTP  (cytosol)

3. ATP:GDP phosphotransferase, EC 2.7.4.6
   ATP + GDP <-> ADP + GTP  (cytosol)

4. ATP:nucleoside-diphosphate phosphotransferase, EC 2.7.4.6
   ATP + NDP <-> ADP + NTP  (cytosol)

5. ATP:CDP phosphotransferase, EC 2.7.4.6
   ATP + CDP <-> ADP + CTP  (cytosol)

6. ATP:IDP phosphotransferase, EC 2.7.4.6
   ATP + IDP <-> ADP + ITP  (cytosol)

7. ATP:dADP phosphotransferase, EC 2.7.4.6
   ATP + dADP <-> ADP + dATP  (cytosol)

8. ATP:dGDP phosphotransferase, EC 2.7.4.6
   ATP + dGDP <-> ADP + dGTP  (cytosol)

9. ATP:dTDP phosphotransferase, EC 2.7.4.6
   ATP + dTDP <-> ADP + TTP  (cytosol)

10. ATP:dCDP phosphotransferase, EC 2.7.4.6
   ATP + dCDP <-> ADP + dCTP  (cytosol)

11. ATP:dUDP phosphotransferase, EC 2.7.4.6
   ATP + dUDP <-> ADP + dUTP  (cytosol)

12. Guanosine 3'-diphosphate 5'-triphosphate 5'-phosphohydrolase, EC 3.6.1.11
   H2O + Guanosine 5'-triphosphate,3'-diphosphate -> H+ + Phosphate + Guanosine 3',5'-bis(diphosphate)  (cytosol)

13. ATP:dIDP phosphotransferase, EC 2.7.4.6
   ATP + dIDP <-> ADP + dITP  (cytosol)

Subsystem: ppGpp biosynthesis